KBase model GCF_002234495.1: Pentose and glucuronate interconversions
Organism: Arenibacter algicola
13 reactions and 13 genes.
The model file names no subsystems; reactions are grouped by the subsystem or pathway that their identifiers have in BiGG, VMH, KEGG or MetaCyc, so a group may be only a fragment of its pathway.

1. ATP:D-ribulose 5-phosphotransferase, EC 2.7.1.16, 2.7.1.47
   ATP + D-Ribulose <=> ADP + H+ + D-Ribulose5-phosphate  (cytosol)
   Genes: AREALGSMS7_RS08450

2. D-xylose aldose-ketose-isomerase, EC 5.3.1.5
   Xylose <=> D-Lyxulose  (cytosol)
   Genes: AREALGSMS7_RS10310

3. ATP:D-xylulose 5-phosphotransferase, EC 2.7.1.17
   ATP + D-Lyxulose <=> ADP + H+ + D-Xylulose5-phosphate  (cytosol)
   Genes: AREALGSMS7_RS05685 and AREALGSMS7_RS10305

4. 3-Dehydro-L-gulonate:NADP+ 2-oxidoreductase, EC 1.1.1.130
   NADP + 3-Dehydro-L-gulonate <=> NADPH + H+ + 2,3-Dioxo-L-gulonate  (cytosol)
   Genes: AREALGSMS7_RS18410

5. 3-Dehydro-L-gulonate:NAD+ 2-oxidoreductase, EC 1.1.1.130
   NAD + 3-Dehydro-L-gulonate <=> NADH + H+ + 2,3-Dioxo-L-gulonate  (cytosol)
   Genes: AREALGSMS7_RS18410

6. D-Galacturonate aldose-ketose-isomerase, EC 5.3.1.12
   D-Galacturonate <=> D-Tagaturonate  (cytosol)
   Genes: AREALGSMS7_RS10130

7. D-Altronate:NAD+ 3-oxidoreductase, EC 1.1.1.58
   NAD + D-Altronate <=> NADH + H+ + D-Tagaturonate  (cytosol)
   Genes: AREALGSMS7_RS08175

8. ATP:L-ribulose 5-phosphotransferase, EC 2.7.1.16
   ATP + L-Ribulose <=> ADP + H+ + L-ribulose-5-phosphate  (cytosol)
   Genes: AREALGSMS7_RS08450

9. 2,5-dioxopentanoate:NADP+ 5-oxidoreductase, EC 1.2.1.26, 1.2.1.3
   H2O + NADP + 2,5-Dioxopentanoate => NADPH + 2-Oxoglutarate + 2 H+  (cytosol)
   Genes: AREALGSMS7_RS20520

10. D-Mannonate:NAD+ 5-oxidoreductase, EC 1.1.1.57
   NAD + D-Mannonate <=> NADH + H+ + D-Fructuronate  (cytosol)
   Genes: AREALGSMS7_RS10170

11. D-glucuronate aldose-ketose-isomerase, EC 5.3.1.12
   Glucuronate <=> D-Fructuronate  (cytosol)
   Genes: AREALGSMS7_RS10130

12. L-Arabitol:NADP+ 1-oxidoreductase, EC 1.1.1.21
   NADP + L-Lyxitol <=> NADPH + H+ + L-Arabinose  (cytosol)
   Genes: AREALGSMS7_RS15845 and AREALGSMS7_RS07115

13. D-mannonate hydro-lyase, EC 4.2.1.8
   D-Mannonate => H2O + 2-keto-3-deoxygluconate  (cytosol)
   Genes: AREALGSMS7_RS00970 and AREALGSMS7_RS10175